AGORA2 Enterococcus faecalis ATCC 6055: Vitamin A metabolism
Organism: Enterococcus faecalis ATCC 6055
4 reactions and 8 genes.

- Nicotinamide adenine dinucleotide + All-trans-Retinol <-> proton + Nicotinamide adenine dinucleotide - reduced + All-trans-Retinal in the cytosol. Retinol Dehydrogenase (All-Trans) (EC 1.1.1.1, 1.1.1.105), encoded by WP_010707222.1 or WOU_RS12810 or WOU_RS11910 or WOU_RS08060 or WP_010706999.1.
- All-trans-Retinol <-> 11-cis-retinol in the cytosol. Retinol Isomerase (11-Cis) (EC 5.2.1.7), encoded by WP_002362045.1.
- Palmitoyl-CoA (n-C16:0CoA) + 11-cis-retinol <-> 11-Cis-Retinyl-Palmitate + Coenzyme A in the cytosol. Long-Chain-Alcohol O-Fatty-Acyltransferase (EC 2.3.1.75, 2.3.1.76, 2.3.1.135), encoded by WOU_RS08325 or WP_002355836.1.
- Acyl coenzyme A + All-trans-Retinol <-> Retinyl Ester + Coenzyme A + proton in the cytosol. Acyl-CoA:retinol O-acyltransferase, encoded by WP_002355836.1 or WOU_RS08325.

Genes: WOU_RS08325, WP_002355836.1, WP_010707222.1, WOU_RS12810, WOU_RS11910, WOU_RS08060, WP_010706999.1, WP_002362045.1